AGORA2 Clostridioides difficile 70 100 2010: Purine synthesis
Organism: Clostridioides difficile 70 100 2010
11 reactions and 12 genes.

1. adenylsuccinate lyase (ADSL1r), EC 4.3.2.2
   N6-(1,2-Dicarboxyethyl)-AMP ⇌ AMP + Fumarate  (cytosol)
   Genes: (HMPREF9945_RS06425 or purB [WP_003438353.1]) or (purB [WP_003438353.1] or HMPREF9945_RS06425)

2. adenylosuccinate lyase (ADSL2r), EC 4.3.2.2
   (S)-2-[5-Amino-1-(5-phospho-D-ribosyl)imidazole-4-carboxamido]succinate ⇌ 5-Amino-1-(5-Phospho-D-ribosyl)imidazole-4-carboxamide + Fumarate  (cytosol)
   Genes: (purB [WP_003438353.1] or HMPREF9945_RS06425) or (purB [WP_003438353.1] or HMPREF9945_RS06425)

3. Phosphoribosylaminoimidazolecarboxamide Formyltransferase (AICART), EC 2.1.2.3
   10-Formyltetrahydrofolate + 5-Amino-1-(5-Phospho-D-ribosyl)imidazole-4-carboxamide ⇌ 5-Formamido-1-(5-phospho-D-ribosyl)imidazole-4-carboxamide + 5,6,7,8-Tetrahydrofolate  (cytosol)
   Genes: 1002369.4.1207_12.peg or 1002369.4.1755_12.peg

4. IMP Cyclohydrolase (IMPC), EC 2.1.2.3, 3.5.4.10
   Water + IMP ⇌ 5-Formamido-1-(5-phospho-D-ribosyl)imidazole-4-carboxamide  (cytosol)
   Genes: 1002369.4.1207_12.peg

5. Glutamine Phosphoribosyldiphosphate Amidotransferase (GLUPRT), EC 2.4.2.14
   L-glutamine + Water + 5-Phospho-alpha-D-ribose 1-diphosphate → L-glutamate + Diphosphate + 5-Phospho-beta-D-ribosylamine  (cytosol)
   Genes: 1002369.4.1210.peg

6. phosphoribosylglycinamide synthetase (PRAGS), EC 6.3.4.13
   ATP + Glycine + 5-Phospho-beta-D-ribosylamine → ADP + N1-(5-Phospho-D-ribosyl)glycinamide + proton + hydrogenphosphate  (cytosol)
   Genes: 1002369.4.1206.peg

7. phosphoribosylglycinamide formyltransferase, irreversible (GARFTi), EC 2.1.2.2
   10-Formyltetrahydrofolate + N1-(5-Phospho-D-ribosyl)glycinamide → N2-Formyl-N1-(5-phospho-D-ribosyl)glycinamide + proton + 5,6,7,8-Tetrahydrofolate  (cytosol)
   Genes: 1002369.4.1208_3.peg

8. Phosphoribosylformylglycinamidine Synthase (PRFGS), EC 6.3.5.3
   ATP + N2-Formyl-N1-(5-phospho-D-ribosyl)glycinamide + L-glutamine + Water → ADP + 2-(Formamido)-N1-(5-phospho-D-ribosyl)acetamidine + L-glutamate + proton + hydrogenphosphate  (cytosol)
   Genes: 1002369.4.1205_5_6.peg or 1002369.4.1205_5_6.peg

9. phosphoribosylaminoimidazole synthase (PRAIS), EC 6.3.3.1
   ATP + 2-(Formamido)-N1-(5-phospho-D-ribosyl)acetamidine → ADP + 5-amino-1-(5-phospho-D-ribosyl)imidazole + 2 proton + hydrogenphosphate  (cytosol)
   Genes: 1002369.4.1209_8.peg

10. Phosphoribosylaminoimidazole carboxylase (AIRC4), EC 4.1.1.21
   5-amino-1-(5-phospho-D-ribosyl)imidazole + ATP + Bicarbonate → 5-amino-1-(5-phospho-D-ribosyl)imidazole-4-carboxylate + ADP + proton + hydrogenphosphate  (cytosol)
   Genes: 1002369.4.1212_22.peg

11. phosphoribosylaminoimidazolesuccinocarboxamide synthase (PRASCSi), EC 6.3.2.6
   5-amino-1-(5-phospho-D-ribosyl)imidazole-4-carboxylate + L-aspartate + ATP → (S)-2-[5-Amino-1-(5-phospho-D-ribosyl)imidazole-4-carboxamido]succinate + ADP + proton + hydrogenphosphate  (cytosol)
   Genes: 1002369.4.1211_10.peg or 1002369.4.525_10.peg